Lysine degradation in Taylorella equigenitalis 14/56
Subsystem of Path2Models BMID000000142279, a genome-scale metabolic model of Taylorella equigenitalis 14/56. It holds 4 reactions and 4 genes.
The model assigns no subsystems; reactions are grouped by the KEGG pathway of their KEGG reaction, so a group may be only a fragment of its pathway. Arrows are two-way because the pipeline did not curate directions.

reaction | equation | compartment | EC | gene rule | PMID
MNXR30562_i: L-2-aminoadipate:2-oxoglutarate aminotransferase | 2-oxoglutarate + L-2-aminoadipate ⇌ 2-oxoadipate(2-) + L-glutamate | intracellular | 2.6.1.39 | KUK_0482 | -
MNXR48472_i: 2-Oxoadipate:lipoamde 2-oxidoreductase(decarboxylating and acceptor-succinylating) | 2 H(+) + 2-oxoadipate(2-) + Enzyme N6-(lipoyl)lysine ⇌ CO(2) + [Dihydrolipoyllysine-residue succinyltransferase] S-glutaryldihydrolipoyllysine | intracellular | 1.2.4.2 | KUK_0570 | -
MNXR15077_i: Glutaryl-CoA:dihydrolipoamide S-succinyltransferase | dihydrolipoylprotein + glutaryl-CoA(5-) ⇌ CoA + [Dihydrolipoyllysine-residue succinyltransferase] S-glutaryldihydrolipoyllysine | intracellular | 2.3.1.61 | KUK_0571 | -
MNXR15177_i: D-Lysine:2-oxocarboxylate aminotransferase | a 2-oxocarboxylate + D-lysinium(1+) ⇌ a D-amino acid + 6-amino-2-oxohexanoic acid zwitterion | intracellular | 2.6.1.21 | KUK_1069 | -

Genes: KUK_0482, KUK_1069, KUK_0570, KUK_0571